One subsystem of Serratia_liquefaciens_S38_bc38 (TheMEMOLab/SalmonMicrobialGenomeAtlas_SMGA), a genome-scale metabolic model of Serratia liquefaciens: 8 reactions and 8 genes.

1. 8-amino-7-oxononanoate synthase, EC 2.3.1.47
   L-alanine + H+ + Pimeloyl-CoA ⇌ 8-Amino-7-oxononanoate + CO2 + CoA  (cytosol)
   Genes: Serratia_liquefaciens_S38_bc38__testmultiplegenomes.RAST.CDS.1721

2. adenosylmethionine-8-amino-7-oxononanoate transaminase, EC 2.6.1.62
   8-Amino-7-oxononanoate + S-Adenosyl-L-methionine ⇌ S-Adenosyl-4-methylthio-2-oxobutanoate + 7,8-Diaminononanoate  (cytosol)
   Genes: Serratia_liquefaciens_S38_bc38__testmultiplegenomes.RAST.CDS.1723

3. dethiobiotin synthase, EC 6.3.3.3
   ATP + CO2 + 7,8-Diaminononanoate → ADP + Dethiobiotin + 3 H+ + phosphate  (cytosol)
   Genes: Serratia_liquefaciens_S38_bc38__testmultiplegenomes.RAST.CDS.610 or Serratia_liquefaciens_S38_bc38__testmultiplegenomes.RAST.CDS.1719

4. biotin-[acetyl-CoA-carboxylase] ligase, irreversible
   Biotinyl-5-AMP + Diphosphate → ATP + Biotin + H+  (cytosol)
   Genes: Serratia_liquefaciens_S38_bc38__testmultiplegenomes.RAST.CDS.2757

5. Biotin sulfoxide reductase
   d-biotin d-sulfoxide + H+ + NADH → Biotin + H2O + NAD+  (cytosol)
   Genes: Serratia_liquefaciens_S38_bc38__testmultiplegenomes.RAST.CDS.4021 or Serratia_liquefaciens_S38_bc38__testmultiplegenomes.RAST.CDS.4021 or Serratia_liquefaciens_S38_bc38__testmultiplegenomes.RAST.CDS.4021

6. Biotin sulfoxide reductase, EC 1.-.-.-
   d-biotin d-sulfoxide + H+ + NADPH → Biotin + H2O + NADP+  (cytosol)
   Genes: Serratia_liquefaciens_S38_bc38__testmultiplegenomes.RAST.CDS.4021 or Serratia_liquefaciens_S38_bc38__testmultiplegenomes.RAST.CDS.4021

7. Holocarboxylase Synthestase (Biotin Protein Ligase)
   Apocarboxylase (Lys residue) + Biotinyl-5-AMP → AMP + Holocarboxylase (biotin covalent bound to Lys residue of apoC) + H+  (cytosol)
   Genes: Serratia_liquefaciens_S38_bc38__testmultiplegenomes.RAST.CDS.2757

8. biotin-carboxyl-carrier-protein:carbon-dioxide ligase (ADP-forming)
   Holocarboxylase (biotin covalent bound to Lys residue of apoC) + ATP + Bicarbonate → ADP + Carboxybiotin-carboxyl-carrier protein + H+ + phosphate  (cytosol)
   Genes: Serratia_liquefaciens_S38_bc38__testmultiplegenomes.RAST.CDS.3518 and Serratia_liquefaciens_S38_bc38__testmultiplegenomes.RAST.CDS.2757 and Serratia_liquefaciens_S38_bc38__testmultiplegenomes.RAST.CDS.3517

Subsystem: Biotin metabolism